Valine, leucine and isoleucine biosynthesis in an organism or community that the file does not name
Subsystem of Bifidobacterium_34 (cgj-tang/MAMBO_MCMC_run), a genome-scale metabolic model of an organism or community that the file does not name. It holds 9 reactions and 7 genes.
The model file names no subsystems; reactions are grouped by the subsystem or pathway that their identifiers have in BiGG, VMH, KEGG or MetaCyc, so a group may be only a fragment of its pathway.

reaction | equation | compartment | EC | gene rule | PMID
rxn00902_c0: 3-Carboxy-3-hydroxy-4-methylpentanoate 3-methyl-2-oxobutanoate-lyase | H2O + Acetyl-CoA + 3-Methyl-2-oxobutanoate → CoA + H+ + 2-Isopropylmalate | cytosol_0 | 2.3.3.13, 4.1.3.12 | kb|g.1296.peg.1557 | -
rxn02789_c0: 2-Isopropylmalate hydro-lyase | 2-Isopropylmalate ⇌ H2O + 2-Isopropylmaleate | cytosol_0 | 4.2.1.33 | (kb|g.1296.peg.1549) or (kb|g.1296.peg.1432) | -
rxn02811_c0: 3-Isopropylmalate hydro-lyase | 3-Isopropylmalate ⇌ H2O + 2-Isopropylmaleate | cytosol_0 | 4.2.1.33 | (kb|g.1296.peg.1432) and (kb|g.1296.peg.1549) | -
rxn03437_c0: 2 3 Dihydroxy 3 methylpentanoate hydro lyase | 2,3-Dihydroxy-3-methylvalerate → H2O + 3MOP | cytosol_0 | 4.2.1.9 | kb|g.1296.peg.1862 | -
rxn03062_c0: 3-Isopropylmalate:NAD+ oxidoreductase | NAD + 3-Isopropylmalate ⇌ NADH + H+ + 2-isopropyl-3-oxosuccinate | cytosol_0 | 1.1.1.85 | kb|g.1296.peg.750 | -
rxn01208_c0: 2-Oxo-4-methyl-3-carboxypentanoate decarboxylation | H+ + 2-isopropyl-3-oxosuccinate → CO2 + 4MOP | cytosol_0 | - | unknown gene | -
rxn03435_c0: 2 3 Dihydroxy 3 methylpentanoate NADP oxidoreductase | NADP + 2,3-Dihydroxy-3-methylvalerate ⇌ NADPH + H+ + (R)-3-Hydroxy-3-methyl-2-oxopentanoate | cytosol_0 | 1.1.1.86 | (kb|g.1296.peg.836) or (kb|g.1296.peg.416) | -
rxn03436_c0: (S)-2-Aceto-2-hydroxybutanoate:NADP+ oxidoreductase (isomerizing) | 2-Aceto-2-hydroxybutanoate ⇌ (R)-3-Hydroxy-3-methyl-2-oxopentanoate | cytosol_0 | 1.1.1.86, 5.4.99.3 | (kb|g.1296.peg.836) or (kb|g.1296.peg.416) | -
rxn03068_c0: 2 3 Dihydroxy 3 methylbutanoate NADP oxidoreductase | NADP + 2,3-Dihydroxy-isovalerate ⇌ NADPH + H+ + 2-Oxo-3-hydroxyisovalerate | cytosol_0 | 1.1.1.86 | (kb|g.1296.peg.836) or (kb|g.1296.peg.416) | -